Lysine biosynthesis in an organism or community that the file does not name
Subsystem of Enterobacter_6 (cgj-tang/MAMBO_MCMC_run), a genome-scale metabolic model of an organism or community that the file does not name. It holds 9 reactions and 8 genes.
The model file names no subsystems; reactions are grouped by the subsystem or pathway that their identifiers have in BiGG, VMH, KEGG or MetaCyc, so a group may be only a fragment of its pathway.

reaction | equation | compartment | EC | gene rule | PMID
rxn01973_c0: N-Succinyl-LL-2,6-diaminoheptanedioate amidohydrolase | H2O + N-Succinyl-L-2,6-diaminopimelate ⇌ Succinate + LL-2,6-Diaminopimelate | cytosol_0 | 3.5.1.18 | kb|g.3092.peg.3366 | -
rxn01974_c0: LL-2,6-Diaminoheptanedioate 2-epimerase | LL-2,6-Diaminopimelate ⇌ meso-2,6-Diaminopimelate | cytosol_0 | 5.1.1.7 | kb|g.3092.peg.4458 | -
rxn02011_c0: UDP-N-acetylmuramoyl-L-alanyl-D-glutamate:meso-2,6- | ATP + meso-2,6-Diaminopimelate + UDP-N-acetylmuramoyl-L-alanyl-D-glutamate → ADP + Phosphate + H+ + UDP-N-acetylmuramoyl-L-alanyl-D-gamma-glutamyl-meso-2-6-diaminopimelate | cytosol_0 | 6.3.2.13 | kb|g.3092.peg.835 | -
rxn03164_c0: UDP-N-acetylmuramoyl-L-alanyl-D-glutamyl-meso-2,6- | ATP + Ala-Ala + UDP-N-acetylmuramoyl-L-alanyl-D-gamma-glutamyl-meso-2-6-diaminopimelate → ADP + Phosphate + H+ + UDP-N-acetylmuramoyl-L-alanyl-D-glutamyl-6-carboxy-L-lysyl-D-alanyl- D-alanine | cytosol_0 | 6.3.2.10, 6.3.2.15 | kb|g.3092.peg.81 | -
rxn00313_c0: meso-2,6-Diaminoheptanedioate carboxy-lyase | H+ + meso-2,6-Diaminopimelate ⇌ CO2 + L-Lysine | cytosol_0 | 4.1.1.20 | kb|g.3092.peg.3850 | -
rxn03087_c0: N-Succinyl-L-2,6-diaminoheptanedioate:2-ocoglytarate | 2-Oxoglutarate + N-Succinyl-L-2,6-diaminopimelate ⇌ L-Glutamate + N-Succinyl-L-2-amino-6-oxopimelate | cytosol_0 | 2.6.1.17 | kb|g.3092.peg.4555 | -
rxn03031_c0: Succinyl-CoA:2,3,4,5-tetrahydropyridine-2,6-dicarboxylate | CoA + N-Succinyl-L-2-amino-6-oxopimelate → H2O + Succinyl-CoA + tetrahydrodipicolinate | cytosol_0 | 2.3.1.117 | kb|g.3092.peg.818 | -
rxn02929_c0: 2,3,4,5-Tetrahydrodipicolinate:NADP+ oxidoreductase | NADP + tetrahydrodipicolinate ⇌ NADPH + H+ + Dihydrodipicolinate | cytosol_0 | 1.3.1.26 | kb|g.3092.peg.400 | -
rxn03012_c0: rxn03012 | L-2-Amino-6-oxopimelate → H2O + H+ + tetrahydrodipicolinate | cytosol_0 | 3.5.99.- | unknown gene | -

Genes: kb|g.3092.peg.81, kb|g.3092.peg.4458, kb|g.3092.peg.3366, kb|g.3092.peg.835, kb|g.3092.peg.3850, kb|g.3092.peg.818, kb|g.3092.peg.400, kb|g.3092.peg.4555